Pseudomonas_E_qingdaonensis_S5_bc5_testmultiplegenomes (TheMEMOLab/SalmonMicrobialGenomeAtlas_SMGA): Lysine biosynthesis
Organism: an organism or community that the file does not name
12 reactions and 14 genes.
The model file names no subsystems; reactions are grouped by the subsystem or pathway that their identifiers have in BiGG, VMH, KEGG or MetaCyc, so a group may be only a fragment of its pathway.

1. N Succinyl LL 2 6 diaminoheptanedioate amidohydrolase (R_rxn01973), EC 3.5.1.18
   H2O + N-Succinyl-LL-2,6-diaminoheptanedioate <=> Succinate + LL-2,6-Diaminoheptanedioate  (cytosol)
   Genes: Pseudomonas_E_qingdaonensis_S5_bc5__testmultiplegenomes.RAST.CDS.441

2. LL 2 6 Diaminoheptanedioate 2 epimerase (R_rxn01974), EC 5.1.1.7
   LL-2,6-Diaminoheptanedioate <=> 26dap_M  (cytosol)
   Genes: Pseudomonas_E_qingdaonensis_S5_bc5__testmultiplegenomes.RAST.CDS.4983

3. meso 2 6 diaminoheptanedioate carboxy lyase L lysine forming (R_rxn00313), EC 4.1.1.20
   H+ + 26dap_M => CO2 + L-Lysine  (cytosol)
   Genes: Pseudomonas_E_qingdaonensis_S5_bc5__testmultiplegenomes.RAST.CDS.2579 or Pseudomonas_E_qingdaonensis_S5_bc5__testmultiplegenomes.RAST.CDS.4982

4. UDP N acetylmuramoyl L alanyl D glutamate L meso 2 6 diaminoheptanedioate gamma ligase ADP forming (R_rxn02011), EC 6.3.2.13
   ATP + 26dap_M + UDP-N-acetylmuramoyl-L-alanyl-D-glutamate => H+ + ADP + Phosphate + UDP-N-acetylmuramoyl-L-alanyl-D-gamma-glutamyl-meso-2,6-diaminopimelate  (cytosol)
   Genes: Pseudomonas_E_qingdaonensis_S5_bc5__testmultiplegenomes.RAST.CDS.4018

5. UDP N acetylmuramoyl L alanyl D glutamyl meso 2 6 diaminoheptanedioate D alanyl D alanine ligaseADP forming (R_rxn03164), EC 6.3.2.10, 6.3.2.15
   ATP + D-Alanyl-D-alanine + UDP-N-acetylmuramoyl-L-alanyl-D-gamma-glutamyl-meso-2,6-diaminopimelate => H+ + ADP + Phosphate + UDP-N-acetylmuramoyl-L-alanyl-D-glutamyl-meso-2,6-diaminopimeloyl-D-alanyl-D-alanine  (cytosol)
   Genes: Pseudomonas_E_qingdaonensis_S5_bc5__testmultiplegenomes.RAST.CDS.4016 or Pseudomonas_E_qingdaonensis_S5_bc5__testmultiplegenomes.RAST.CDS.4017

6. R04336 (R_rxn03012), EC 3.5.99.-
   l2a6o => H2O + H+ + 2,3,4,5-Tetrahydrodipicolinate  (cytosol)
   Genes: unknown gene

7. 2 3 4 5 Tetrahydrodipicolinate NADP plus oxidoreductase (R_rxn02929), EC 1.3.1.26
   NADP+ + 2,3,4,5-Tetrahydrodipicolinate <=> H+ + NADPH + 2,3-Dihydrodipicolinate  (cytosol)
   Genes: Pseudomonas_E_qingdaonensis_S5_bc5__testmultiplegenomes.RAST.CDS.4285

8. 2 3 4 5 tetrahydrodipicolinate NAD plus 4 oxidoreductase (R_rxn39451), EC 1.17.1.8
   H2O + NAD+ + 2,3,4,5-Tetrahydrodipicolinate <=> H+ + NADH + 2,3-Dihydrodipicolinate  (cytosol)
   Genes: Pseudomonas_E_qingdaonensis_S5_bc5__testmultiplegenomes.RAST.CDS.4285

9. 2 3 4 5 tetrahydrodipicolinate NADP plus 4 oxidoreductase (R_rxn39452)
   H2O + NADP+ + 2,3,4,5-Tetrahydrodipicolinate <=> H+ + NADPH + 2,3-Dihydrodipicolinate  (cytosol)
   Genes: Pseudomonas_E_qingdaonensis_S5_bc5__testmultiplegenomes.RAST.CDS.4285

10. L aspartate 4 semialdehyde hydro lyase adding pyruvate and cyclizing 2S 4S 4 hydroxy 2 3 4 5 tetrahydrodipicolinate forming (R_rxn40037), EC 4.3.3.7
   Pyruvate + L-Aspartate 4-semialdehyde <=> H2O + H+ + 2,3-Dihydrodipicolinate  (cytosol)
   Genes: (Pseudomonas_E_qingdaonensis_S5_bc5__testmultiplegenomes.RAST.CDS.684 or Pseudomonas_E_qingdaonensis_S5_bc5__testmultiplegenomes.RAST.CDS.685 or Pseudomonas_E_qingdaonensis_S5_bc5__testmultiplegenomes.RAST.CDS.683) or Pseudomonas_E_qingdaonensis_S5_bc5__testmultiplegenomes.RAST.CDS.2485

11. Succinyl CoA 2 3 4 5 tetrahydropyridine 2 6 dicarboxylate N succinyltransferase (R_rxn03031), EC 2.3.1.117
   H2O + Succinyl-CoA + 2,3,4,5-Tetrahydrodipicolinate => CoA + N-Succinyl-2-L-amino-6-oxoheptanedioate  (cytosol)
   Genes: Pseudomonas_E_qingdaonensis_S5_bc5__testmultiplegenomes.RAST.CDS.447

12. N Succinyl L 2 6 diaminoheptanedioate 2 oxoglutarate amino transferase (R_rxn03087), EC 2.6.1.17
   2-Oxoglutarate + N-Succinyl-LL-2,6-diaminoheptanedioate <=> L-Glutamate + N-Succinyl-2-L-amino-6-oxoheptanedioate  (cytosol)
   Genes: Pseudomonas_E_qingdaonensis_S5_bc5__testmultiplegenomes.RAST.CDS.453